Sulfur metabolism in an organism or community that the file does not name
Subsystem of SRR9220650.asm1 (Gibbons-Lab/2021_microbiome_course_data), a genome-scale metabolic model of an organism or community that the file does not name. It holds 5 reactions and 6 genes.
The model file names no subsystems; reactions are grouped by the subsystem or pathway that their identifiers have in BiGG, VMH, KEGG or MetaCyc, so a group may be only a fragment of its pathway.

1. Adenosine 5'-phosphosulfate reductase;, EC 1.8.4.10
   Adenosine 5'-phosphosulfate + Reduced thioredoxin -> AMP + 2 H+ + Sulfite + Oxidized thioredoxin  (cytosol)
   Genes: k141_105_8 or k141_107_85 or k141_79_310
   KEGG R07176; MetaNetX MNXR95901

2. Adenosine 5  phosphosulfate reductase
   Adenosine 5'-phosphosulfate + Glutaredoxin (reduced) -> AMP + Glutaredoxin (oxidized) + 2 H+ + Sulfite  (cytosol)
   Genes: k141_18_71

3. FMNH2 dependent monooxygenase  pentanesulfonate
   Reduced FMN + O2 + Pentanesulfonate -> FMN C17H19N4O9P + H2O + H+ + Pentanal + Sulfite  (cytosol)
   Genes: k141_77_122
   MetaNetX MNXR99493

4. FMNH2 dependent monooxygenase
   Reduced FMN + O2 + Taurine -> Aminoacetaldehyde + FMN C17H19N4O9P + H2O + H+ + Sulfite  (cytosol)
   Genes: k141_77_122
   MetaNetX MNXR99498

5. Aminoacetaldehyde oxidation
   Aminoacetaldehyde + H2O + NAD+ <-> Glycine + 2 H+ + NADH  (cytosol)
   Genes: k141_77_674
   MetaNetX MNXR95752